GCF_012271835.1 (pascalaldo/bigg_models_data): Transport, extracellular
Organism: an organism or community that the file does not name
30 reactions and 51 genes.
The model file names no subsystems; reactions are grouped by the subsystem or pathway that their identifiers have in BiGG, VMH, KEGG or MetaCyc, so a group may be only a fragment of its pathway.

1. Acetaldehyde reversible transport (ACALDt)
   Acetaldehyde [extracellular space] ⇌ Acetaldehyde [cytosol]
   Genes: none (spontaneous)

2. N-acetyl-D-mannosamine transport via PTS (ACMANApts)
   N-Acetyl-D-mannosamine [extracellular space] + Phosphoenolpyruvate [cytosol] → N-Acetyl-D-mannosamine 6-phosphate [cytosol] + Pyruvate [cytosol]
   Genes: CLOINNGCF_012271835_12405 or (CLOINNGCF_012271835_05475 and CLOINNGCF_012271835_18735)

3. N-acetylneuraminate proton symport (ACNAMt2)
   N-Acetylneuraminate [extracellular space] + H+ [extracellular space] → N-Acetylneuraminate [cytosol] + H+ [cytosol]
   Genes: CLOINNGCF_012271835_15100

4. L alanine reversible transport via proton symport (ALAt2r)
   L-Alanine [extracellular space] + H+ [extracellular space] → L-Alanine [cytosol] + H+ [cytosol]
   Genes: CLOINNGCF_012271835_06040 or CLOINNGCF_012271835_17715

5. Alanine-Sodium symporter (ALAt4)
   L-Alanine [extracellular space] + Sodium [extracellular space] → L-Alanine [cytosol] + Sodium [cytosol]
   Genes: CLOINNGCF_012271835_06040 or CLOINNGCF_012271835_17715

6. Biotin uptake (BTNt2i)
   Biotin [extracellular space] + H+ [extracellular space] → Biotin [cytosol] + H+ [cytosol]
   Genes: CLOINNGCF_012271835_05325

7. Benzoate transport (diffusion) (BZt)
   Benzoate [extracellular space] ⇌ Benzoate [cytosol]
   Genes: none (spontaneous)

8. CO2 transporter via diffusion (CO2t)
   CO2 [extracellular space] ⇌ CO2 [cytosol]
   Genes: none (spontaneous)

9. Deoxyribose transport via ABC system (DRIBabc)
   ATP [cytosol] + Deoxyribose [extracellular space] + H2O [cytosol] → ADP [cytosol] + Deoxyribose [cytosol] + H+ [cytosol] + Phosphate [cytosol]
   Genes: CLOINNGCF_012271835_04815 and CLOINNGCF_012271835_10200

10. Iron  II  transport (FE2t)
   Fe2+ [extracellular space] → Fe2+ [cytosol]
   Genes: CLOINNGCF_012271835_06025 or CLOINNGCF_012271835_08705 or CLOINNGCF_012271835_09305 or CLOINNGCF_012271835_12055 or CLOINNGCF_012271835_12060 or CLOINNGCF_012271835_12435 or CLOINNGCF_012271835_12440 or CLOINNGCF_012271835_12445 or CLOINNGCF_012271835_12955

11. Fructose transport via PEP:Pyr PTS (f6p generating) (FRUpts2)
   D-Fructose [extracellular space] + Phosphoenolpyruvate [cytosol] → D-Fructose 6-phosphate [cytosol] + Pyruvate [cytosol]
   Genes: CLOINNGCF_012271835_00275 or (CLOINNGCF_012271835_04740 and CLOINNGCF_012271835_04745) or (CLOINNGCF_012271835_20255 and CLOINNGCF_012271835_20260) or (CLOINNGCF_012271835_01495 and CLOINNGCF_012271835_02670 and CLOINNGCF_012271835_17495) or (CLOINNGCF_012271835_08660 and CLOINNGCF_012271835_19190 and CLOINNGCF_012271835_19195) or (CLOINNGCF_012271835_03055 and CLOINNGCF_012271835_03060 and CLOINNGCF_012271835_19990 and CLOINNGCF_012271835_20000) or (CLOINNGCF_012271835_04210 and CLOINNGCF_012271835_18930 and CLOINNGCF_012271835_19890 and CLOINNGCF_012271835_20320) or (CLOINNGCF_012271835_12320 and CLOINNGCF_012271835_12325 and CLOINNGCF_012271835_12330 and CLOINNGCF_012271835_12340)

12. Glycine reversible transport via proton symport (GLYt2r)
   Glycine [extracellular space] + H+ [extracellular space] → Glycine [cytosol] + H+ [cytosol]
   Genes: CLOINNGCF_012271835_06040

13. Guanine transport (GUAt)
   Guanine [extracellular space] ⇌ Guanine [cytosol]
   Genes: CLOINNGCF_012271835_14140

14. Guanine reversible transport via proton symport (GUAt2r)
   Guanine [extracellular space] + H+ [extracellular space] → Guanine [cytosol] + H+ [cytosol]
   Genes: CLOINNGCF_012271835_06135

15. H2O transport via diffusion (H2Ot)
   H2O [extracellular space] ⇌ H2O [cytosol]
   Genes: none (spontaneous)

16. Hypoxanthine reversible transport via proton symport (HXANt2r)
   H+ [extracellular space] + Hypoxanthine [extracellular space] → H+ [cytosol] + Hypoxanthine [cytosol]
   Genes: CLOINNGCF_012271835_06135

17. Potassium reversible transport  via proton symport (Kt2r)
   H+ [extracellular space] + Potassium [extracellular space] → H+ [cytosol] + Potassium [cytosol]
   Genes: CLOINNGCF_012271835_07330

18. Maltose transport in via proton symport (MALTt2)
   H+ [extracellular space] + Maltose [extracellular space] → H+ [cytosol] + Maltose [cytosol]
   Genes: CLOINNGCF_012271835_15100

19. D mannose transport in via proton symport (MANt2)
   H+ [extracellular space] + D-Mannose [extracellular space] → H+ [cytosol] + D-Mannose [cytosol]
   Genes: CLOINNGCF_012271835_15100

20. Ammonia reversible transport (NH4t)
   Ammonium [extracellular space] ⇌ Ammonium [cytosol]
   Genes: CLOINNGCF_012271835_10000

21. Heme transport (PHEMEt)
   Protoheme [extracellular space] ⇌ Protoheme [cytosol]
   Genes: CLOINNGCF_012271835_04970

22. Spermidine transport in via proton antiport (SPMDt3i)
   H+ [extracellular space] + Spermidine [cytosol] → H+ [cytosol] + Spermidine [extracellular space]
   Genes: CLOINNGCF_012271835_14305

23. Sucrose transport in via proton symport (SUCRt2)
   H+ [extracellular space] + Sucrose [extracellular space] → H+ [cytosol] + Sucrose [cytosol]
   Genes: CLOINNGCF_012271835_15100

24. Thymine reversible transport via facilated diffusion (THYMt)
   Thymine [extracellular space] ⇌ Thymine [cytosol]
   Genes: CLOINNGCF_012271835_14140

25. Uracil transport via facilated diffusion (URAt)
   Uracil [extracellular space] ⇌ Uracil [cytosol]
   Genes: CLOINNGCF_012271835_14140

26. D xylose reversible transport (XYLt)
   D-Xylose [extracellular space] ⇌ D-Xylose [cytosol]
   Genes: CLOINNGCF_012271835_00970 and CLOINNGCF_012271835_00975 and CLOINNGCF_012271835_04335 and CLOINNGCF_012271835_19820

Boundary reactions, extracellular space, both ways: L-Arabinose; Pyridoxine.

Boundary reactions, cytosol, both ways: D-Aspartate; 4-Aminobutanal.

Genes: CLOINNGCF_012271835_12405, CLOINNGCF_012271835_05475, CLOINNGCF_012271835_18735, CLOINNGCF_012271835_15100, CLOINNGCF_012271835_06040, CLOINNGCF_012271835_17715, CLOINNGCF_012271835_05325, CLOINNGCF_012271835_04815, CLOINNGCF_012271835_10200, CLOINNGCF_012271835_06025, CLOINNGCF_012271835_08705, CLOINNGCF_012271835_09305, CLOINNGCF_012271835_12055, CLOINNGCF_012271835_12060, CLOINNGCF_012271835_12435, CLOINNGCF_012271835_12440, CLOINNGCF_012271835_12445, CLOINNGCF_012271835_12955, CLOINNGCF_012271835_00275, CLOINNGCF_012271835_04740, CLOINNGCF_012271835_04745, CLOINNGCF_012271835_20255, CLOINNGCF_012271835_20260, CLOINNGCF_012271835_01495, CLOINNGCF_012271835_02670, CLOINNGCF_012271835_17495, CLOINNGCF_012271835_08660, CLOINNGCF_012271835_19190, CLOINNGCF_012271835_19195, CLOINNGCF_012271835_03055, CLOINNGCF_012271835_03060, CLOINNGCF_012271835_19990, CLOINNGCF_012271835_20000, CLOINNGCF_012271835_04210, CLOINNGCF_012271835_18930, CLOINNGCF_012271835_19890, CLOINNGCF_012271835_20320, CLOINNGCF_012271835_12320, CLOINNGCF_012271835_12325, CLOINNGCF_012271835_12330, CLOINNGCF_012271835_12340, CLOINNGCF_012271835_14140, CLOINNGCF_012271835_06135, CLOINNGCF_012271835_07330, CLOINNGCF_012271835_10000, CLOINNGCF_012271835_04970, CLOINNGCF_012271835_14305, CLOINNGCF_012271835_00970, CLOINNGCF_012271835_00975, CLOINNGCF_012271835_04335, CLOINNGCF_012271835_19820